The Consensus Genome-Scale Metabolic Model of Yeast (hongzhonglu/digital_cell_course): Transport [c, mm]
Organism: Saccharomyces cerevisiae S288C
14 reactions.

1. H2O transport, cytoplasm-mitochondrial membrane (r_3668)
   H2O [cytoplasm] <=> H2O [mitochondrial membrane]

2. carbon dioxide transport, cytoplasm-mitochondrial membrane (r_3669)
   CO2 [cytoplasm] <=> CO2 [mitochondrial membrane]

3. palmitoleoyl-CoA transport, cytoplasm-mitochondrial membrane (r_3670)
   palmitoleoyl-CoA(4-) [cytoplasm] <=> palmitoleoyl-CoA(4-) [mitochondrial membrane]

4. oleoyl-CoA transport, cytoplasm-mitochondrial membrane (r_3671)
   oleoyl-CoA [cytoplasm] <=> oleoyl-CoA [mitochondrial membrane]

5. diglyceride (1-16:0, 2-16:1) transport, mitochondrial membrane-cytoplasm (r_3672)
   diglyceride (1-16:0, 2-16:1) [mitochondrial membrane] <=> diglyceride (1-16:0, 2-16:1) [cytoplasm]

6. diglyceride (1-16:1, 2-16:1) transport, mitochondrial membrane-cytoplasm (r_3673)
   diglyceride (1-16:1, 2-16:1) [mitochondrial membrane] <=> diglyceride (1-16:1, 2-16:1) [cytoplasm]

7. diglyceride (1-18:0, 2-16:1) transport, mitochondrial membrane-cytoplasm (r_3674)
   diglyceride (1-18:0, 2-16:1) [mitochondrial membrane] <=> diglyceride (1-18:0, 2-16:1) [cytoplasm]

8. diglyceride (1-18:1, 2-16:1) transport, mitochondrial membrane-cytoplasm (r_3675)
   diglyceride (1-18:1, 2-16:1) [mitochondrial membrane] <=> diglyceride (1-18:1, 2-16:1) [cytoplasm]

9. diglyceride (1-16:0, 2-18:1) transport, mitochondrial membrane-cytoplasm (r_3676)
   diglyceride (1-16:0, 2-18:1) [mitochondrial membrane] <=> diglyceride (1-16:0, 2-18:1) [cytoplasm]

10. diglyceride (1-16:1, 2-18:1) transport, mitochondrial membrane-cytoplasm (r_3677)
   diglyceride (1-16:1, 2-18:1) [mitochondrial membrane] <=> diglyceride (1-16:1, 2-18:1) [cytoplasm]

11. palmitate transport, mitochondrial membrane-cytoplasm (r_3678)
   palmitate [mitochondrial membrane] <=> palmitate [cytoplasm]

12. stearate transport, mitochondrial membrane-cytoplasm (r_3679)
   stearate [mitochondrial membrane] <=> stearate [cytoplasm]

13. phosphatidylglycerol transport (r_4060)
   phosphatidylglycerol backbone [mitochondrial membrane] => phosphatidylglycerol backbone [cytoplasm]
   Note: pseudo-reaction part of the SLIMEr formalism (PR #112); units in mg/gDWh

14. cardiolipin transport (r_4061)
   cardiolipin backbone [mitochondrial membrane] => cardiolipin backbone [cytoplasm]
   Note: pseudo-reaction part of the SLIMEr formalism (PR #112); units in mg/gDWh